KBase model GCF_000355765.4: Reactions with no subsystem (part 2 of 2)
Organism: Nitrosospira lacus
208 reactions and 174 genes.

101. 6-methyl-3-hydroxy-octanoyl-ACP hydro-lyase, EC 4.2.1.0
   6-methyl-3-hydroxy-octanoyl-ACP -> H2O + 6-methyl-trans-oct-2-enoyl-ACP  (cytosol)

102. 6-methyl-trans-oct-2-enoyl-ACP:NAD+ oxidoreductase (A-specific), EC 1.3.1.0
   NADH + H+ + 6-methyl-trans-oct-2-enoyl-ACP -> NAD + 6-methyl-octanoyl-ACP  (cytosol)
   Genes: EBAPG3_RS00045

103. 6-methyl-octanoyl-ACP:malonyl-[acyl-carrier-protein] C-acyltransferase (decarboxylating), EC 2.3.1.0
   Malonyl-acyl-carrierprotein- + 6-methyl-octanoyl-ACP -> CO2 + ACP + 8-methyl-3-oxo-decanoyl-ACP  (cytosol)
   Genes: EBAPG3_RS12600 and EBAPG3_RS12620 and EBAPG3_RS04115

104. 8-methyl-3-oxo-decanoyl-ACP:NADP+ oxidoreductase, EC 1.1.1.0
   NADPH + H+ + 8-methyl-3-oxo-decanoyl-ACP <-> NADP + 8-methyl-3-hydroxy-decanoyl-ACP  (cytosol)
   Genes: EBAPG3_RS12610

105. 8-methyl-3-hydroxy-decanoyl-ACP hydro-lyase, EC 4.2.1.0
   8-methyl-3-hydroxy-decanoyl-ACP -> H2O + 8-methyl-trans-dec-2-enoyl-ACP  (cytosol)

106. 8-methyl-trans-dec-2-enoyl-ACP:NAD+ oxidoreductase (A-specific), EC 1.3.1.0
   NADH + H+ + 8-methyl-trans-dec-2-enoyl-ACP -> NAD + 8-methyl-decanoyl-ACP  (cytosol)
   Genes: EBAPG3_RS00045

107. 8-methyl-decanoyl-ACP:malonyl-[acyl-carrier-protein] C-acyltransferase (decarboxylating), EC 2.3.1.0
   Malonyl-acyl-carrierprotein- + 8-methyl-decanoyl-ACP -> CO2 + ACP + 10-methyl-3-oxo-dodecanoyl-ACP  (cytosol)
   Genes: EBAPG3_RS12620 and EBAPG3_RS04115 and EBAPG3_RS12600

108. 10-methyl-3-oxo-dodecanoyl-ACP:NADP+ oxidoreductase, EC 1.1.1.0
   NADPH + H+ + 10-methyl-3-oxo-dodecanoyl-ACP <-> NADP + 10-methyl-3-hydroxy-dodecanoyl-ACP  (cytosol)
   Genes: EBAPG3_RS12610

109. 10-methyl-3-hydroxy-dodecanoyl-ACP hydro-lyase, EC 4.2.1.0
   10-methyl-3-hydroxy-dodecanoyl-ACP -> H2O + 10-methyl-trans-dodec-2-enoyl-ACP  (cytosol)

110. 10-methyl-trans-dodec-2-enoyl-ACP:NAD+ oxidoreductase (A-specific), EC 1.3.1.0
   NADH + H+ + 10-methyl-trans-dodec-2-enoyl-ACP -> NAD + 10-methyl-dodecanoyl-ACP  (cytosol)
   Genes: EBAPG3_RS00045

111. 10-methyl-dodecanoyl-ACP:malonyl-[acyl-carrier-protein] C-acyltransferase (decarboxylating), EC 2.3.1.0
   Malonyl-acyl-carrierprotein- + 10-methyl-dodecanoyl-ACP -> CO2 + ACP + 12-methyl-3-oxo-tetra-decanoyl-ACP  (cytosol)
   Genes: EBAPG3_RS12600 and EBAPG3_RS12620 and EBAPG3_RS04115

112. 12-methyl-3-oxo-tetra-decanoyl-ACP:NADP+ oxidoreductase, EC 1.1.1.0
   NADPH + H+ + 12-methyl-3-oxo-tetra-decanoyl-ACP <-> NADP + 12-methyl-3-hydroxy-tetra-decanoyl-ACP  (cytosol)
   Genes: EBAPG3_RS12610

113. 12-methyl-3-hydroxy-tetra-decanoyl-ACP hydro-lyase, EC 4.2.1.0
   12-methyl-3-hydroxy-tetra-decanoyl-ACP -> H2O + 12-methyl-trans-tetra-dec-2-enoyl-ACP  (cytosol)

114. 12-methyl-trans-tetra-dec-2-enoyl-ACP:NAD+ oxidoreductase (A-specific), EC 1.3.1.0
   NADH + H+ + 12-methyl-trans-tetra-dec-2-enoyl-ACP -> NAD + 12-methyl-tetra-decanoyl-ACP  (cytosol)
   Genes: EBAPG3_RS00045

115. 12-methyl-tetra-decanoyl-ACP:malonyl-[acyl-carrier-protein] C-acyltransferase (decarboxylating), EC 2.3.1.0
   Malonyl-acyl-carrierprotein- + 12-methyl-tetra-decanoyl-ACP -> CO2 + ACP + 14-methyl-3-oxo-hexa-decanoyl-ACP  (cytosol)
   Genes: EBAPG3_RS12600 and EBAPG3_RS12620 and EBAPG3_RS04115

116. 14-methyl-3-oxo-hexa-decanoyl-ACP:NADP+ oxidoreductase, EC 1.1.1.0
   NADPH + H+ + 14-methyl-3-oxo-hexa-decanoyl-ACP <-> NADP + 14-methyl-3-hydroxy-hexa-decanoyl-ACP  (cytosol)
   Genes: EBAPG3_RS12610

117. 14-methyl-3-hydroxy-hexa-decanoyl-ACP hydro-lyase, EC 4.2.1.0
   14-methyl-3-hydroxy-hexa-decanoyl-ACP -> H2O + 14-methyl-trans-hexa-dec-2-enoyl-ACP  (cytosol)

118. 14-methyl-trans-hexa-dec-2-enoyl-ACP:NAD+ oxidoreductase (A-specific), EC 1.3.1.0
   NADH + H+ + 14-methyl-trans-hexa-dec-2-enoyl-ACP -> NAD + 14-methyl-hexa-decanoyl-ACP  (cytosol)
   Genes: EBAPG3_RS00045

119. anteisoheptadecanoyl-lipoteichoic acid synthesis (n=24), linked, N-acetylglucosamine substituted, EC 2.7.8.-
   24 UDP-N-acetylglucosamine + Anteisoheptadecanoyllipoteichoic acid (n=24), linked, unsubstituted <-> 24 UDP + Anteisoheptadecanoyllipoteichoic acid (n=24), linked, N-acetyl-D-glucosamine  (cytosol)
   Genes: EBAPG3_RS05280

120. citrate hydroxymutase, EC 4.2.1.3
   Citrate <-> Isocitrate  (cytosol)
   Genes: EBAPG3_RS06605
   KEGG R01324

121. DNA replication
   -> DNA replication  (cytosol)
   Genes: EBAPG3_RS05380 and EBAPG3_RS04770 and EBAPG3_RS13310 and EBAPG3_RS14790 and EBAPG3_RS00005 and EBAPG3_RS13915 and EBAPG3_RS14275 and EBAPG3_RS10095 and EBAPG3_RS02560 and EBAPG3_RS14795 and EBAPG3_RS11985 and EBAPG3_RS02810 and EBAPG3_RS05370 and EBAPG3_RS04975 and EBAPG3_RS02555 and EBAPG3_RS02565

122. rxn12008, EC 2.5.1.-
   Isopentenyldiphosphate + all-trans-Heptaprenyl diphosphate -> PPi + H+ + Farnesylfarnesylgeraniol  (cytosol)
   Genes: EBAPG3_RS11885
   KEGG R05611

123. aminopeptidase, EC 3.4.13.18
   H2O + gly-asp-L <-> Glycine + L-Aspartate  (cytosol)
   Genes: EBAPG3_RS03275 or EBAPG3_RS05945 or EBAPG3_RS13770 or EBAPG3_RS13770

124. Gly-Phe aminopeptidase, EC 3.4.11.2
   H2O + Gly-Phe <-> Glycine + L-Phenylalanine  (cytosol)
   Genes: EBAPG3_RS03275 or EBAPG3_RS05945 or EBAPG3_RS13770 or EBAPG3_RS13770

125. aminopeptidase, EC 3.4.13.18
   H2O + L-alanylglycine <-> Glycine + L-Alanine  (cytosol)
   Genes: EBAPG3_RS03275 or EBAPG3_RS05945 or EBAPG3_RS13770 or EBAPG3_RS13770

126. Gly-Try aminopeptidase, EC 3.4.11.2
   H2O + Gly-Tyr <-> Glycine + L-Tyrosine  (cytosol)
   Genes: EBAPG3_RS03275 or EBAPG3_RS05945 or EBAPG3_RS13770 or EBAPG3_RS13770

127. aminopeptidase, EC 3.4.13.18
   H2O + Gly-Gln <-> Glycine + L-Glutamine  (cytosol)
   Genes: EBAPG3_RS03275 or EBAPG3_RS05945 or EBAPG3_RS13770 or EBAPG3_RS13770

128. Gly-Cys aminopeptidase, EC 3.4.11.2
   H2O + Gly-Cys <-> Glycine + L-Cysteine  (cytosol)
   Genes: EBAPG3_RS03275 or EBAPG3_RS05945 or EBAPG3_RS13770 or EBAPG3_RS13770

129. methionyl aminopeptidase
   H2O + gly-glu-L <-> L-Glutamate + Glycine  (cytosol)
   Genes: EBAPG3_RS03275 or EBAPG3_RS05945 or EBAPG3_RS13770 or EBAPG3_RS13770

130. 10-Formyltetrahydrofolate:L-glutamate ligase (ADP-forming), EC 6.3.2.12, 6.3.2.17
   ATP + L-Glutamate + 10-Formyltetrahydrofolate -> ADP + Phosphate + H+ + 10-Formyl-THF-L-glutamate  (cytosol)
   Genes: EBAPG3_RS07205
   KEGG R01654

131. methionyl aminopeptidase
   H2O + ala-L-glu-L <-> L-Glutamate + L-Alanine  (cytosol)
   Genes: EBAPG3_RS03275 or EBAPG3_RS05945 or EBAPG3_RS13770 or EBAPG3_RS13770

132. 4-Hydroxy-L-glutamate:2-oxoglutarate aminotransferase, EC 2.6.1.23
   2-Oxoglutarate + 4-Hydroxy-L-glutamate <-> L-Glutamate + 4-Hydroxy-2-oxoglutarate  (cytosol)
   Genes: EBAPG3_RS06255 and EBAPG3_RS09930
   KEGG R03266

133. methionyl aminopeptidase
   H2O + ala-L-Thr-L <-> L-Alanine + L-Threonine  (cytosol)
   Genes: EBAPG3_RS03275 or EBAPG3_RS05945 or EBAPG3_RS13770 or EBAPG3_RS13770

134. aminopeptidase, EC 3.4.13.18
   H2O + Ala-Gln <-> L-Alanine + L-Glutamine  (cytosol)
   Genes: EBAPG3_RS03275 or EBAPG3_RS05945 or EBAPG3_RS13770 or EBAPG3_RS13770

135. aminopeptidase, EC 3.4.13.18
   H2O + ala-L-asp-L <-> L-Alanine + L-Aspartate  (cytosol)
   Genes: EBAPG3_RS03275 or EBAPG3_RS05945 or EBAPG3_RS13770 or EBAPG3_RS13770

136. aminopeptidase, EC 3.4.13.18
   H2O + Ala-His <-> L-Alanine + L-Histidine  (cytosol)
   Genes: EBAPG3_RS03275 or EBAPG3_RS05945 or EBAPG3_RS13770 or EBAPG3_RS13770

137. methionyl aminopeptidase
   H2O + H+ + met-L-ala-L <-> L-Alanine + L-Methionine  (cytosol)
   Genes: EBAPG3_RS03275 or EBAPG3_RS05945 or EBAPG3_RS13770 or EBAPG3_RS13770

138. aminopeptidase, EC 3.4.13.18
   H2O + Gly-Met <-> Glycine + L-Methionine  (cytosol)
   Genes: EBAPG3_RS03275 or EBAPG3_RS05945 or EBAPG3_RS13770 or EBAPG3_RS13770

139. Gly-Leu aminopeptidase, EC 3.4.11.2
   H2O + Gly-Leu <-> Glycine + L-Leucine  (cytosol)
   Genes: EBAPG3_RS03275 or EBAPG3_RS05945 or EBAPG3_RS13770 or EBAPG3_RS13770

140. methionyl aminopeptidase
   H2O + gly-asn-L <-> Glycine + L-Asparagine  (cytosol)
   Genes: EBAPG3_RS03275 or EBAPG3_RS05945 or EBAPG3_RS13770 or EBAPG3_RS13770

141. Methyltransferase, EC 2.1.1.-
   S-Adenosyl-homocysteine + H+ + 5-Methyltetrahydropteroyltri-L-glutamate <-> S-Adenosyl-L-methionine + Tetrahydropteroyltri-L-glutamate  (cytosol)
   Genes: EBAPG3_RS03260 and EBAPG3_RS08475

142. NAD kinase (dTTP), EC 2.7.1.23
   NAD + TTP <-> NADP + H+ + dTDP  (cytosol)
   Genes: EBAPG3_RS00520

143. palmitoyl-lipoteichoic acid synthesis (n=24), linked, N-acetylglucosamine substituted, EC 2.7.8.-
   24 UDP-N-acetylglucosamine + Palmitoyllipoteichoic acid (n=24), linked, unsubstituted <-> 24 UDP + Palmitoyllipoteichoic acid (n=24), linked, N-acetyl-D-glucosamine  (cytosol)
   Genes: EBAPG3_RS05280

144. methionyl aminopeptidase
   H2O + gly-pro-L -> Glycine + L-Proline  (cytosol)
   Genes: EBAPG3_RS03275 or EBAPG3_RS05945 or EBAPG3_RS13770 or EBAPG3_RS13770

145. (S)-2-methylbutanoyl-CoA:oxygen 2,3-oxidoreductase, EC 1.3.99.2
   O2 + 2 2-Methylbutyryl-CoA -> 2 H2O + 2 Tiglyl-CoA  (cytosol)
   Genes: EBAPG3_RS02360

146. FACOAL150(anteiso), EC 6.2.1.3
   ATP + CoA + fa4 -> PPi + AMP + fa4coa  (cytosol)
   Genes: EBAPG3_RS03090 and EBAPG3_RS02365 and EBAPG3_RS03365 and EBAPG3_RS00295

147. anteisopentadecanoyl-lipoteichoic acid synthesis (n=24), linked, N-acetylglucosamine substituted, EC 2.7.8.-
   24 UDP-N-acetylglucosamine + Anteisopentadecanoyllipoteichoic acid (n=24), linked, unsubstituted <-> 24 UDP + Anteisopentadecanoyllipoteichoic acid (n=24), linked, N-acetyl-D-glucosamine  (cytosol)
   Genes: EBAPG3_RS05280

148. NCAIR synthetase and NCAIR mutase
   ATP + H2CO3 + AIR -> ADP + Phosphate + H+ + 5'-Phosphoribosyl-4-carboxy-5-aminoimidazole  (cytosol)
   Genes: EBAPG3_RS05210 and EBAPG3_RS05215

149. 14-methyl-trans-pentadec-2-enoyl-ACP:NAD+ oxidoreductase (A-specific), EC 1.3.1.0
   NADH + H+ + 14-methyl-trans-pentadec-2-enoyl-ACP -> NAD + 14-methyl-pentadecanoyl-ACP  (cytosol)
   Genes: EBAPG3_RS00045

150. 4-amino-5-hydroxymethyl-2-methylpyrimidine synthetase
   H2O + AIR <-> 0.5 O2 + Phosphate + H+ + Glycolaldehyde + Toxopyrimidine  (cytosol)
   Genes: EBAPG3_RS14610

151. Acetyl-CoA:carbon-dioxide ligase (ADP-forming), EC 6.4.1.2
   Acetyl-CoA + Carboxybiotin-carboxyl-carrier protein -> Malonyl-CoA + Holo-[carboxylase]  (cytosol)
   Genes: EBAPG3_RS07200 and EBAPG3_RS11860
   KEGG R04386

152. 10-methyl-trans-undec-2-enoyl-ACP:NAD+ oxidoreductase (A-specific), EC 1.3.1.0
   NADH + H+ + 10-methyl-trans-undec-2-enoyl-ACP -> NAD + 10-methyl-undecanoyl-ACP  (cytosol)
   Genes: EBAPG3_RS00045

153. 10-methyl-undecanoyl-ACP:malonyl-[acyl-carrier-protein] C-acyltransferase (decarboxylating), EC 2.3.1.0
   Malonyl-acyl-carrierprotein- + 10-methyl-undecanoyl-ACP -> CO2 + ACP + 12-methyl-3-oxo-tridecanoyl-ACP  (cytosol)
   Genes: EBAPG3_RS12620 and EBAPG3_RS04115 and EBAPG3_RS12600

154. 12-methyl-3-oxo-tridecanoyl-ACP:NADP+ oxidoreductase, EC 1.1.1.0
   NADPH + H+ + 12-methyl-3-oxo-tridecanoyl-ACP <-> NADP + 12-methyl-3-hydroxy-tridecanoyl-ACP  (cytosol)
   Genes: EBAPG3_RS12610

155. 6-methyl-trans-hept-2-enoyl-ACP:NAD+ oxidoreductase (A-specific), EC 1.3.1.0
   NADH + H+ + 6-methyl-trans-hept-2-enoyl-ACP -> NAD + 6-methyl-heptanoyl-ACP  (cytosol)
   Genes: EBAPG3_RS00045

156. 6-methyl-heptanoyl-ACP:malonyl-[acyl-carrier-protein] C-acyltransferase (decarboxylating), EC 2.3.1.0
   Malonyl-acyl-carrierprotein- + 6-methyl-heptanoyl-ACP -> CO2 + ACP + 8-methyl-3-oxo-nonanoyl-ACP  (cytosol)
   Genes: EBAPG3_RS12600 and EBAPG3_RS12620 and EBAPG3_RS04115

157. 8-methyl-3-oxo-nonanoyl-ACP:NADP+ oxidoreductase, EC 1.1.1.0
   NADPH + H+ + 8-methyl-3-oxo-nonanoyl-ACP <-> NADP + 8-methyl-3-hydroxy-nonanoyl-ACP  (cytosol)
   Genes: EBAPG3_RS12610

158. guanylate kinase (GMP:dATP)
   H+ + dATP + GMP <-> GDP + dADP  (cytosol)
   Genes: EBAPG3_RS02205

159. RNA transcription
   -> RNA transcription  (cytosol)
   Genes: EBAPG3_RS11565 and EBAPG3_RS00630 and EBAPG3_RS05015 and EBAPG3_RS12040 and EBAPG3_RS07130 and EBAPG3_RS02575 and EBAPG3_RS13305 and EBAPG3_RS06035 and EBAPG3_RS06210 and EBAPG3_RS06040

160. Ferrocytochrome-c:oxygen oxidoreductase, EC 1.7.2.1, 1.9.3.1
   O2 + 4 H+ + 4 Cytochrome c2+ <-> 2 H2O + 4 Cytochrome c3+  (cytosol)
   Genes: (EBAPG3_RS01830 and EBAPG3_RS11755) or (EBAPG3_RS01825 and EBAPG3_RS11750) or (EBAPG3_RS01810 and EBAPG3_RS11745)
   KEGG R00081

161. aldehyde dehydrogenase (aminoacetaldehyde, NAD)
   H2O + NAD + Aminoacetaldehyde -> NADH + Glycine + 2 H+  (cytosol)
   Genes: EBAPG3_RS08585 and EBAPG3_RS10895

162. aminopeptidase, EC 3.4.13.18
   H2O + Ala-Leu -> L-Alanine + L-Leucine  (cytosol)
   Genes: EBAPG3_RS03275 or EBAPG3_RS05945 or EBAPG3_RS13770 or EBAPG3_RS13770

163. FACOAL170(anteiso), EC 6.2.1.3
   ATP + CoA + fa12 -> PPi + AMP + fa12coa  (cytosol)
   Genes: EBAPG3_RS03090 and EBAPG3_RS02365 and EBAPG3_RS03365 and EBAPG3_RS00295

164. 2-octaprenyl-6-methoxyphenol hydroxylase
   O2 + 2-Octaprenyl-6-methoxyphenol -> H2O + 2-Octaprenyl-6-methoxy-1,4-benzoquinone  (cytosol)
   Genes: EBAPG3_RS02120

165. Protein biosynthesis
   -> Protein biosynthesis  (cytosol)
   Genes: EBAPG3_RS06120 and EBAPG3_RS03740 and EBAPG3_RS06080 and EBAPG3_RS07000 and EBAPG3_RS04760 and EBAPG3_RS04470 and EBAPG3_RS06030 and EBAPG3_RS04085 and EBAPG3_RS10870 and EBAPG3_RS03610 and EBAPG3_RS06105 and EBAPG3_RS06195 and EBAPG3_RS06090 and EBAPG3_RS06135 and EBAPG3_RS00650 and EBAPG3_RS12630 and EBAPG3_RS04465 and EBAPG3_RS12795 and EBAPG3_RS01855 and EBAPG3_RS12130 and EBAPG3_RS13690 and EBAPG3_RS06015 and EBAPG3_RS03735 and EBAPG3_RS13445 and EBAPG3_RS11855 and EBAPG3_RS13320 and EBAPG3_RS04475 and EBAPG3_RS06060 and EBAPG3_RS06160 and EBAPG3_RS13685 and EBAPG3_RS06025 and EBAPG3_RS07015 and EBAPG3_RS04905 and EBAPG3_RS06075 and EBAPG3_RS04480 and EBAPG3_RS04965 and EBAPG3_RS03195 and EBAPG3_RS06150 and EBAPG3_RS00250 and EBAPG3_RS05430 and EBAPG3_RS06915 and EBAPG3_RS06205 and EBAPG3_RS06190 and EBAPG3_RS06155 and EBAPG3_RS06095 and EBAPG3_RS06110 and EBAPG3_RS06215 and EBAPG3_RS06175 and EBAPG3_RS14585 and EBAPG3_RS02460 and EBAPG3_RS02570 and EBAPG3_RS11890 and EBAPG3_RS05170 and EBAPG3_RS06125 and EBAPG3_RS06085 and EBAPG3_RS06170 and EBAPG3_RS06055 and EBAPG3_RS06100 and EBAPG3_RS05020 and EBAPG3_RS03745 and EBAPG3_RS11895 and EBAPG3_RS06145 and EBAPG3_RS06115 and EBAPG3_RS06130 and EBAPG3_RS06140 and EBAPG3_RS05005 and EBAPG3_RS06165 and EBAPG3_RS05930 and EBAPG3_RS04455 and EBAPG3_RS04960 and EBAPG3_RS04560 and EBAPG3_RS04900 and EBAPG3_RS07010 and EBAPG3_RS14785 and EBAPG3_RS06200

166. ATP:D-fructose 6-phosphotransferase, EC 2.7.1.1, 2.7.1.4
   ATP + D-Fructose <-> ADP + H+ + D-fructose-6-phosphate  (cytosol)
   Genes: EBAPG3_RS14545
   KEGG R00760

167. D-mannose-6-phosphate aldose-ketose-isomerase, EC 5.3.1.8
   D-mannose-6-phosphate <-> D-fructose-6-phosphate  (cytosol)
   Genes: EBAPG3_RS13505 and EBAPG3_RS01405
   KEGG R00772

168. D-glucose-6-phosphate aldose-ketose-isomerase, EC 5.3.1.9
   D-glucose-6-phosphate <-> D-fructose-6-phosphate  (cytosol)
   Genes: EBAPG3_RS04370
   KEGG R00771

169. 2-Acetolactate methylmutase, EC 5.4.99.3
   ALCTT <-> 2-Oxo-3-hydroxyisovalerate  (cytosol)
   Genes: EBAPG3_RS04380
   KEGG R03052

170. 3-Oxooctodecanoyl-ACP:malonyl-[acyl-carrier-protein] C-acyltransferase (decarboxylating), EC 2.3.1.0
   hexadecanoyl-acp + Malonyl-acyl-carrierprotein- -> CO2 + ACP + 3-Oxooctodecanoyl-ACP  (cytosol)
   Genes: EBAPG3_RS12600 and EBAPG3_RS12620 and EBAPG3_RS04115

171. 3-Hydroxyoctodecanoyl-ACP:NADP+ oxidoreductase, EC 1.1.1.0
   NADPH + H+ + 3-Oxooctodecanoyl-ACP <-> NADP + 3-Hydroxyoctodecanoyl-ACP  (cytosol)
   Genes: EBAPG3_RS12610

172. isopentadecanoyl-lipoteichoic acid synthesis (n=24), linked, N-acetylglucosamine substituted, EC 2.7.8.-
   24 UDP-N-acetylglucosamine + Isopentadecanoyllipoteichoic acid (n=24), linked, unsubstituted <-> 24 UDP + Isopentadecanoyllipoteichoic acid (n=24), linked, N-acetyl-D-glucosamine  (cytosol)
   Genes: EBAPG3_RS05280

173. rxn04132
   H2O + 5-Hydroxyisourate -> CO2 + H+ + (R)-Allantoin  (cytosol)
   KEGG R06063

174. sulphite reductase, EC 1.8.7.1
   3 H2O + H2S + 3 Oxidizedferredoxin <-> 6 H+ + Sulfite + 3 Reducedferredoxin  (cytosol)
   Genes: EBAPG3_RS12255

175. isoheptadecanoyl-lipoteichoic acid synthesis (n=24), linked, N-acetylglucosamine substituted, EC 2.7.8.-
   24 UDP-N-acetylglucosamine + Isoheptadecanoyllipoteichoic acid (n=24), linked, unsubstituted <-> 24 UDP + Isoheptadecanoyllipoteichoic acid (n=24), linked, N-acetyl-D-glucosamine  (cytosol)
   Genes: EBAPG3_RS05280

176. FACOAL140(ISO), EC 6.2.1.3
   ATP + CoA + fa1 -> PPi + AMP + fa1coa  (cytosol)
   Genes: EBAPG3_RS03090 and EBAPG3_RS02365 and EBAPG3_RS03365 and EBAPG3_RS00295

177. 4-methyl-trans-pent-2-enoyl-ACP:NAD+ oxidoreductase (A-specific), EC 1.3.1.0
   NADH + H+ + 4-methyl-trans-pent-2-enoyl-ACP -> NAD + 4-methyl-pentanoyl-ACP  (cytosol)
   Genes: EBAPG3_RS00045

178. 4-methyl-pentanoyl-ACP:malonyl-[acyl-carrier-protein] C-acyltransferase (decarboxylating), EC 2.3.1.0
   Malonyl-acyl-carrierprotein- + 4-methyl-pentanoyl-ACP -> CO2 + ACP + 6-methyl-3-oxo-heptanoyl-ACP  (cytosol)
   Genes: EBAPG3_RS12620 and EBAPG3_RS04115 and EBAPG3_RS12600

179. 6-methyl-3-oxo-heptanoyl-ACP:NADP+ oxidoreductase, EC 1.1.1.0
   NADPH + H+ + 6-methyl-3-oxo-heptanoyl-ACP <-> NADP + 6-methyl-3-hydroxy-heptanoyl-ACP  (cytosol)
   Genes: EBAPG3_RS12610

180. 12-methyl-trans-tridec-2-enoyl-ACP:NAD+ oxidoreductase (A-specific), EC 1.3.1.0
   NADH + H+ + 12-methyl-trans-tridec-2-enoyl-ACP -> NAD + 12-methyl-tridecanoyl-ACP  (cytosol)
   Genes: EBAPG3_RS00045

181. 12-methyl-tridecanoyl-ACP:malonyl-[acyl-carrier-protein] C-acyltransferase (decarboxylating), EC 2.3.1.0
   Malonyl-acyl-carrierprotein- + 12-methyl-tridecanoyl-ACP -> CO2 + ACP + 14-methyl-3-oxo-pentadecanoyl-ACP  (cytosol)
   Genes: EBAPG3_RS12600 and EBAPG3_RS12620 and EBAPG3_RS04115

182. 14-methyl-3-oxo-pentadecanoyl-ACP:NADP+ oxidoreductase, EC 1.1.1.0
   NADPH + H+ + 14-methyl-3-oxo-pentadecanoyl-ACP <-> NADP + 14-methyl-3-hydroxy-pentadecanoyl-ACP  (cytosol)
   Genes: EBAPG3_RS12610

183. glycerol-3-phosphate: acyl-coa acyltransferase (16:0), EC 2.3.1.15
   H+ + Glycerol-3-phosphate + Palmitoyl-CoA -> CoA + 1-hexadecanoyl-sn-glycerol 3-phosphate  (cytosol)
   Genes: EBAPG3_RS12625 and EBAPG3_RS13330

184. palmitoyl-1-acylglycerol-3-phosphate O-acyltransferase, EC 2.3.1.51
   Palmitoyl-CoA + 1-hexadecanoyl-sn-glycerol 3-phosphate -> CoA + 1,2-dihexadecanoyl-sn-glycerol 3-phosphate  (cytosol)
   Genes: EBAPG3_RS04890 and EBAPG3_RS01700

185. 4a-hydroxytetrahydrobiopterin hydro-lyase, EC 4.2.1.96
   4a-Hydroxytetrahydrobiopterin <-> H2O + Dihydrobiopterin  (cytosol)
   Genes: EBAPG3_RS05805
   KEGG R04734

186. FACOAL170(ISO), EC 6.2.1.3
   ATP + CoA + fa11 -> PPi + AMP + fa11coa  (cytosol)
   Genes: EBAPG3_RS03090 and EBAPG3_RS02365 and EBAPG3_RS03365 and EBAPG3_RS00295

187. stearoyl-lipoteichoic acid synthesis (n=24), linked, N-acetylglucosamine substituted, EC 2.7.8.-
   24 UDP-N-acetylglucosamine + Stearoyllipoteichoic acid (n=24), linked, unsubstituted <-> 24 UDP + Stearoyllipoteichoic acid (n=24), linked, N-acetyl-D-glucosamine  (cytosol)
   Genes: EBAPG3_RS05280

188. FACOAL150(ISO), EC 6.2.1.3
   ATP + CoA + fa3 -> PPi + AMP + fa3coa  (cytosol)
   Genes: EBAPG3_RS03090 and EBAPG3_RS02365 and EBAPG3_RS03365 and EBAPG3_RS00295

189. Dihydrolipoamide:NAD+ oxidoreductase, EC 1.8.1.4
   NAD + Dihydrolipoamide <-> NADH + H+ + Lipoamide  (cytosol)
   Genes: EBAPG3_RS13385 or EBAPG3_RS06355 or EBAPG3_RS04780
   KEGG R01698

190. isohexadecanoyl-lipoteichoic acid synthesis (n=24), linked, N-acetylglucosamine substituted, EC 2.7.8.-
   24 UDP-N-acetylglucosamine + Isohexadecanoyllipoteichoic acid (n=24), linked, unsubstituted <-> 24 UDP + Isohexadecanoyllipoteichoic acid (n=24), linked, N-acetyl-D-glucosamine  (cytosol)
   Genes: EBAPG3_RS05280

191. 8-methyl-trans-non-2-enoyl-ACP:NAD+ oxidoreductase (A-specific), EC 1.3.1.0
   NADH + H+ + 8-methyl-trans-non-2-enoyl-ACP -> NAD + 8-methyl-nonanoyl-ACP  (cytosol)
   Genes: EBAPG3_RS00045

192. 8-methyl-nonanoyl-ACP:malonyl-[acyl-carrier-protein] C-acyltransferase (decarboxylating), EC 2.3.1.0
   Malonyl-acyl-carrierprotein- + 8-methyl-nonanoyl-ACP -> CO2 + ACP + 10-methyl-3-oxo-undecanoyl-ACP  (cytosol)
   Genes: EBAPG3_RS12620 and EBAPG3_RS04115 and EBAPG3_RS12600

193. 10-methyl-3-oxo-undecanoyl-ACP:NADP+ oxidoreductase, EC 1.1.1.0
   NADPH + H+ + 10-methyl-3-oxo-undecanoyl-ACP <-> NADP + 10-methyl-3-hydroxy-undecanoyl-ACP  (cytosol)
   Genes: EBAPG3_RS12610

194. 1,4-alpha-glucan-branching enzyme
   Phosphate + Glycogen <-> Glucose-1-phosphate + glycogen(n-1)  (cytosol)
   Genes: EBAPG3_RS06385 and EBAPG3_RS08170 and EBAPG3_RS05820

195. rxn04133
   H2O + 5-Hydroxyisourate -> CO2 + H+ + Allantoin  (cytosol)
   KEGG R06064

196. myristoyl-lipoteichoic acid synthesis (n=24), linked, N-acetylglucosamine substituted, EC 2.7.8.-
   24 UDP-N-acetylglucosamine + Myristoyllipoteichoic acid (n=24), linked, unsubstituted <-> 24 UDP + Myristoyllipoteichoic acid (n=24), linked, N-acetyl-D-glucosamine  (cytosol)
   Genes: EBAPG3_RS05280

197. protein-dithiol:NADP+ oxidoreductase, EC 1.8.1.8
   NADP + Protein dithiol <-> NADPH + H+ + Protein disulfide  (cytosol)
   Genes: EBAPG3_RS03015
   KEGG R03914

198. Cystathionine L-homocysteine-lyase (deaminating), EC 4.4.1.8
   H2O + Cystathionine -> NH3 + Pyruvate + Homocysteine  (cytosol)
   Genes: EBAPG3_RS14400
   KEGG R01285

199. 2-Acetolactate pyruvate-lyase (carboxylating), EC 2.2.1.6
   TPP + ALCTT <-> Pyruvate + 2-Hydroxyethyl-ThPP  (cytosol)
   Genes: EBAPG3_RS04385 and EBAPG3_RS04390
   KEGG R03050

200. (S)-2-Aceto-2-hydroxybutanoate pyruvate-lyase (carboxylating), EC 2.2.1.6
   2-Oxobutyrate + 2-Hydroxyethyl-ThPP <-> TPP + 2-Aceto-2-hydroxybutanoate  (cytosol)
   Genes: EBAPG3_RS04385 and EBAPG3_RS04390
   KEGG R04673

201. trans-Octodec-2-enoyl-ACP:NAD+ oxidoreductase (A-specific), EC 1.3.1.0
   NADH + H+ + trans-Octodec-2-enoyl-ACP -> NAD + Octodecanoyl-ACP  (cytosol)
   Genes: EBAPG3_RS00045

202. 2-Methylpropanoyl-CoA:oxygen 2,3-oxidoreductase, EC 1.3.99.2
   O2 + 2 Isobutyryl-CoA -> 2 H2O + 2 Methacrylyl-CoA  (cytosol)
   Genes: EBAPG3_RS02360

203. isotetradecanoyl-lipoteichoic acid synthesis (n=24), linked, N-acetylglucosamine substituted, EC 2.7.8.-
   24 UDP-N-acetylglucosamine + Isotetradecanoyllipoteichoic acid (n=24), linked, unsubstituted <-> 24 UDP + Isotetradecanoyllipoteichoic acid (n=24), linked, N-acetyl-D-glucosamine  (cytosol)
   Genes: EBAPG3_RS05280

204. S-Adenosyl-L-methionine hydrolase, EC 3.3.1.2
   H+ + 5-Methylthioadenosine + L-Homoserine -> H2O + S-Adenosyl-L-methionine  (cytosol)
   KEGG R00175

205. menaquinone biosynthesis protein-related, EC 2.5.1.64, 4.1.1.71, 4.1.3.-
   2-Oxoglutarate + H+ + Isochorismate -> CO2 + Pyruvate + SHCHC  (cytosol)

206. Adenosine 3',5'-bisphosphate 3'-phosphohydrolase, EC 3.1.3.7
   H2O + Adenosine 3-5-bisphosphate -> Phosphate + AMP  (cytosol)
   KEGG R00188

207. peptide-methionine:thioredoxin-disulfide S-oxidoreductase, EC 1.8.4.12
   H2O + trdox + Peptide-L-methionine <-> trdrd + Peptide-L-methionine (R)-S-oxide  (cytosol)
   Genes: EBAPG3_RS10780 and EBAPG3_RS10115
   KEGG R07607

208. hydrogen peroxide reductase (thioredoxin), EC 1.11.1.-
   H2O2 + trdrd -> 2 H2O + trdox  (cytosol)
   Genes: EBAPG3_RS02210 and EBAPG3_RS13435 and EBAPG3_RS04300 and EBAPG3_RS11705